One subsystem of Model Exported from COBRA Toolbox (davissineath/oncovirus-hpv), a genome-scale metabolic model of an organism or community that the file does not name: 14 reactions and 8 genes.
The model file names no subsystems; reactions are grouped by the subsystem or pathway that their identifiers have in BiGG, VMH, KEGG or MetaCyc, so a group may be only a fragment of its pathway.

- adenosine + ATP(4-) -> ADP(3-) + AMP(2-) + H+ in the mitochondrion. adenosine kinase, mitochondrial (EC 2.7.1.20, 2.7.1.74), no gene assigned.
- AMP(2-) + ATP(4-) <-> 2 ADP(3-) in the mitochondrion. adenylate kinase, mitochondrial (EC 2.7.4.3), encoded by HGNC:362 or HGNC:363.
- ATP(4-) + 2'-deoxyadenosine -> ADP(3-) + dAMP(2-) + H+ in the cytoplasm. deoxyadenosine kinase (EC 2.7.1.145, 2.7.1.74, 2.7.1.76), no gene assigned.
- ATP(4-) + IDP(3-) <-> ADP(3-) + ITP(3-) in the cytoplasm. nucleoside-diphosphate kinase (ATP:IDP) (EC 2.7.4.6), encoded by HGNC:20461 or HGNC:20567 or (HGNC:7849 and HGNC:7850) or HGNC:7851.
- ATP(4-) + GDP(3-) <-> ADP(3-) + GTP(4-) in the nucleus. nucleoside-diphosphate kinase (ATP:GDP), nuclear (EC 2.7.4.6), encoded by HGNC:7849 and HGNC:7850.
- ATP(4-) + UDP(3-) <-> ADP(3-) + UTP(4-) in the nucleus. nucleoside-diphosphate kinase (ATP:UDP), nuclear (EC 2.7.4.6), encoded by HGNC:7849 and HGNC:7850.
- ATP(4-) + CDP(3-) <-> ADP(3-) + CTP(4-) in the nucleus. nucleoside-diphosphate kinase (ATP:CDP),nuclear (EC 2.7.4.6), encoded by HGNC:7849 and HGNC:7850.
- ATP(4-) + dTDP(3-) <-> ADP(3-) + dTTP(4-) in the nucleus. nucleoside-diphosphate kinase (ATP:dTDP), nuclear (EC 2.7.4.6), encoded by HGNC:7849 and HGNC:7850.
- ATP(4-) + dGDP(2-) <-> ADP(3-) + dGTP in the nucleus. nucleoside-diphosphate kinase (ATP:dGDP), nuclear (EC 2.7.4.6), encoded by HGNC:7849 and HGNC:7850.
- ATP(4-) + dUDP(3-) <-> ADP(3-) + dUTP in the nucleus. nucleoside-diphosphate kinase (ATP:dUDP), nuclear (EC 2.7.4.6), encoded by HGNC:7849 and HGNC:7850.
- ATP(4-) + dCDP(3-) <-> ADP(3-) + dCTP in the nucleus. nucleoside-diphosphate kinase (ATP:dCDP), nuclear (EC 2.7.4.6), encoded by HGNC:7849 and HGNC:7850.
- ATP(4-) + dADP(3-) <-> ADP(3-) + dATP(4-) in the nucleus. nucleoside-diphosphate kinase (ATP:dADP), nuclear (EC 2.7.4.6), encoded by HGNC:7849 and HGNC:7850.
- ATP(4-) + IDP(3-) <-> ADP(3-) + ITP(3-) in the nucleus. nucleoside-diphosphate kinase (ATP:IDP), nuclear (EC 2.7.4.6), encoded by HGNC:7849 and HGNC:7850.
- dADP(3-) + H+ + phosphoenolpyruvate -> dATP(4-) + pyruvate in the cytoplasm. dATP:pyruvate O2-phosphotransferase Purine metabolism EC:2.7.1.40, encoded by HGNC:9020.

Genes: HGNC:362, HGNC:363, HGNC:7849, HGNC:7850, HGNC:20461, HGNC:20567, HGNC:7851, HGNC:9020

Subsystem: Purine metabolism